One subsystem of Model Exported from COBRA Toolbox (hongzhonglu/yeast_GEM_multi_omics_analysis), a genome-scale metabolic model of Saccharomyces cerevisiae S288C: 188 reactions (part 1 of 2).

1. inositol-P-ceramide B' (C24) [Golgi] SLIME rxn
   inositol-P-ceramide B' (C24) => 0.910264 inositol-P-ceramide backbone + 0.284483 C18:0 chain + 0.368644 C24:0 chain  (cytoplasm)
   Note: pseudo-reaction part of the SLIMEr formalism (PR #112); units in mg/gDWh

2. lipid chain pseudoreaction
   0.00808584 C16:0 chain + 0.0237302 C16:1 chain + 0.00226632 C18:0 chain + 0.00870664 C18:1 chain => lipid chain  (cytoplasm)
   Note: pseudo-reaction part of the SLIMEr formalism (PR #112); units in mg/gDWh

3. inositol-P-ceramide B' (C26) [Golgi] SLIME rxn
   inositol-P-ceramide B' (C26) => 0.938317 inositol-P-ceramide backbone + 0.284483 C18:0 chain + 0.396698 C26:0 chain  (cytoplasm)
   Note: pseudo-reaction part of the SLIMEr formalism (PR #112); units in mg/gDWh

4. inositol-P-ceramide C (C24) [Golgi] SLIME rxn
   inositol-P-ceramide C (C24) => 0.926263 inositol-P-ceramide backbone + 0.284483 C18:0 chain + 0.368644 C24:0 chain  (cytoplasm)
   Note: pseudo-reaction part of the SLIMEr formalism (PR #112); units in mg/gDWh

5. inositol-P-ceramide C (C26) [Golgi] SLIME rxn
   inositol-P-ceramide C (C26) => 0.954317 inositol-P-ceramide backbone + 0.284483 C18:0 chain + 0.396698 C26:0 chain  (cytoplasm)
   Note: pseudo-reaction part of the SLIMEr formalism (PR #112); units in mg/gDWh

6. inositol-P-ceramide A (C24) [Golgi] SLIME rxn
   inositol-P-ceramide A (C24) => 0.894264 inositol-P-ceramide backbone + 0.284483 C18:0 chain + 0.368644 C24:0 chain  (cytoplasm)
   Note: pseudo-reaction part of the SLIMEr formalism (PR #112); units in mg/gDWh

7. inositol-P-ceramide A (C26) [Golgi] SLIME rxn
   inositol-P-ceramide A (C26) => 0.922318 inositol-P-ceramide backbone + 0.284483 C18:0 chain + 0.396698 C26:0 chain  (cytoplasm)
   Note: pseudo-reaction part of the SLIMEr formalism (PR #112); units in mg/gDWh

8. inositol-P-ceramide B (C24) [Golgi] SLIME rxn
   inositol-P-ceramide B (C24) => 0.910264 inositol-P-ceramide backbone + 0.284483 C18:0 chain + 0.368644 C24:0 chain  (cytoplasm)
   Note: pseudo-reaction part of the SLIMEr formalism (PR #112); units in mg/gDWh

9. inositol-P-ceramide B (C26) [Golgi] SLIME rxn
   inositol-P-ceramide B (C26) => 0.938317 inositol-P-ceramide backbone + 0.284483 C18:0 chain + 0.396698 C26:0 chain  (cytoplasm)
   Note: pseudo-reaction part of the SLIMEr formalism (PR #112); units in mg/gDWh

10. inositol-P-ceramide D (C24) [Golgi] SLIME rxn
   inositol-P-ceramide D (C24) => 0.942262 inositol-P-ceramide backbone + 0.284483 C18:0 chain + 0.368644 C24:0 chain  (cytoplasm)
   Note: pseudo-reaction part of the SLIMEr formalism (PR #112); units in mg/gDWh

11. inositol-P-ceramide D (C26) [Golgi] SLIME rxn
   inositol-P-ceramide D (C26) => 0.970316 inositol-P-ceramide backbone + 0.284483 C18:0 chain + 0.396698 C26:0 chain  (cytoplasm)
   Note: pseudo-reaction part of the SLIMEr formalism (PR #112); units in mg/gDWh

12. inositol phosphomannosylinositol phosphoceramide A (C24) [Golgi] SLIME rxn
   inositol phosphomannosylinositol phosphoceramide A (C24) => 1.29853 inositol phosphomannosylinositol phosphoceramide backbone + 0.284483 C18:0 chain + 0.368644 C24:0 chain  (cytoplasm)
   Note: pseudo-reaction part of the SLIMEr formalism (PR #112); units in mg/gDWh

13. inositol phosphomannosylinositol phosphoceramide A (C26) [Golgi] SLIME rxn
   inositol phosphomannosylinositol phosphoceramide A (C26) => 1.32658 inositol phosphomannosylinositol phosphoceramide backbone + 0.284483 C18:0 chain + 0.396698 C26:0 chain  (cytoplasm)
   Note: pseudo-reaction part of the SLIMEr formalism (PR #112); units in mg/gDWh

14. inositol phosphomannosylinositol phosphoceramide B' (C24) [Golgi] SLIME rxn
   inositol phosphomannosylinositol phosphoceramide B' (C24) => 1.31453 inositol phosphomannosylinositol phosphoceramide backbone + 0.284483 C18:0 chain + 0.368644 C24:0 chain  (cytoplasm)
   Note: pseudo-reaction part of the SLIMEr formalism (PR #112); units in mg/gDWh

15. inositol phosphomannosylinositol phosphoceramide B' (C26) [Golgi] SLIME rxn
   inositol phosphomannosylinositol phosphoceramide B' (C26) => 1.34258 inositol phosphomannosylinositol phosphoceramide backbone + 0.284483 C18:0 chain + 0.396698 C26:0 chain  (cytoplasm)
   Note: pseudo-reaction part of the SLIMEr formalism (PR #112); units in mg/gDWh

16. inositol phosphomannosylinositol phosphoceramide B (C24) [Golgi] SLIME rxn
   inositol phosphomannosylinositol phosphoceramide B (C24) => 1.31453 inositol phosphomannosylinositol phosphoceramide backbone + 0.284483 C18:0 chain + 0.368644 C24:0 chain  (cytoplasm)
   Note: pseudo-reaction part of the SLIMEr formalism (PR #112); units in mg/gDWh

17. inositol phosphomannosylinositol phosphoceramide B (C26) [Golgi] SLIME rxn
   inositol phosphomannosylinositol phosphoceramide B (C26) => 1.34258 inositol phosphomannosylinositol phosphoceramide backbone + 0.284483 C18:0 chain + 0.396698 C26:0 chain  (cytoplasm)
   Note: pseudo-reaction part of the SLIMEr formalism (PR #112); units in mg/gDWh

18. inositol phosphomannosylinositol phosphoceramide C (C24) [Golgi] SLIME rxn
   inositol phosphomannosylinositol phosphoceramide C (C24) => 1.33053 inositol phosphomannosylinositol phosphoceramide backbone + 0.284483 C18:0 chain + 0.368644 C24:0 chain  (cytoplasm)
   Note: pseudo-reaction part of the SLIMEr formalism (PR #112); units in mg/gDWh

19. inositol phosphomannosylinositol phosphoceramide C (C26) [Golgi] SLIME rxn
   inositol phosphomannosylinositol phosphoceramide C (C26) => 1.35858 inositol phosphomannosylinositol phosphoceramide backbone + 0.284483 C18:0 chain + 0.396698 C26:0 chain  (cytoplasm)
   Note: pseudo-reaction part of the SLIMEr formalism (PR #112); units in mg/gDWh

20. inositol phosphomannosylinositol phosphoceramide D (C24) [Golgi] SLIME rxn
   inositol phosphomannosylinositol phosphoceramide D (C24) => 1.34653 inositol phosphomannosylinositol phosphoceramide backbone + 0.284483 C18:0 chain + 0.368644 C24:0 chain  (cytoplasm)
   Note: pseudo-reaction part of the SLIMEr formalism (PR #112); units in mg/gDWh

21. inositol phosphomannosylinositol phosphoceramide D (C26) [Golgi] SLIME rxn
   inositol phosphomannosylinositol phosphoceramide D (C26) => 1.37458 inositol phosphomannosylinositol phosphoceramide backbone + 0.284483 C18:0 chain + 0.396698 C26:0 chain  (cytoplasm)
   Note: pseudo-reaction part of the SLIMEr formalism (PR #112); units in mg/gDWh

22. mannosylinositol phosphorylceramide B' (C24) [Golgi] SLIME rxn
   mannosylinositol phosphorylceramide B' (C24) => 1.07241 mannosylinositol phosphorylceramide backbone + 0.284483 C18:0 chain + 0.368644 C24:0 chain  (cytoplasm)
   Note: pseudo-reaction part of the SLIMEr formalism (PR #112); units in mg/gDWh

23. mannosylinositol phosphorylceramide B' (C26) [Golgi] SLIME rxn
   mannosylinositol phosphorylceramide B' (C26) => 1.10046 mannosylinositol phosphorylceramide backbone + 0.284483 C18:0 chain + 0.396698 C26:0 chain  (cytoplasm)
   Note: pseudo-reaction part of the SLIMEr formalism (PR #112); units in mg/gDWh

24. mannosylinositol phosphorylceramide C (C24) [Golgi] SLIME rxn
   mannosylinositol phosphorylceramide C (C24) => 1.08841 mannosylinositol phosphorylceramide backbone + 0.284483 C18:0 chain + 0.368644 C24:0 chain  (cytoplasm)
   Note: pseudo-reaction part of the SLIMEr formalism (PR #112); units in mg/gDWh

25. mannosylinositol phosphorylceramide C (C26) [Golgi] SLIME rxn
   mannosylinositol phosphorylceramide C (C26) => 1.11646 mannosylinositol phosphorylceramide backbone + 0.284483 C18:0 chain + 0.396698 C26:0 chain  (cytoplasm)
   Note: pseudo-reaction part of the SLIMEr formalism (PR #112); units in mg/gDWh

26. mannosylinositol phosphorylceramide A (C24) [Golgi] SLIME rxn
   mannosylinositol phosphorylceramide A (C24) => 1.05641 mannosylinositol phosphorylceramide backbone + 0.284483 C18:0 chain + 0.368644 C24:0 chain  (cytoplasm)
   Note: pseudo-reaction part of the SLIMEr formalism (PR #112); units in mg/gDWh

27. mannosylinositol phosphorylceramide A (C26) [Golgi] SLIME rxn
   mannosylinositol phosphorylceramide A (C26) => 1.08446 mannosylinositol phosphorylceramide backbone + 0.284483 C18:0 chain + 0.396698 C26:0 chain  (cytoplasm)
   Note: pseudo-reaction part of the SLIMEr formalism (PR #112); units in mg/gDWh

28. mannosylinositol phosphorylceramide B (C24) [Golgi] SLIME rxn
   mannosylinositol phosphorylceramide B (C24) => 1.07241 mannosylinositol phosphorylceramide backbone + 0.284483 C18:0 chain + 0.368644 C24:0 chain  (cytoplasm)
   Note: pseudo-reaction part of the SLIMEr formalism (PR #112); units in mg/gDWh

29. mannosylinositol phosphorylceramide B (C26) [Golgi] SLIME rxn
   mannosylinositol phosphorylceramide B (C26) => 1.10046 mannosylinositol phosphorylceramide backbone + 0.284483 C18:0 chain + 0.396698 C26:0 chain  (cytoplasm)
   Note: pseudo-reaction part of the SLIMEr formalism (PR #112); units in mg/gDWh

30. mannosylinositol phosphorylceramide D (C24) [Golgi] SLIME rxn
   mannosylinositol phosphorylceramide D (C24) => 1.1044 mannosylinositol phosphorylceramide backbone + 0.284483 C18:0 chain + 0.368644 C24:0 chain  (cytoplasm)
   Note: pseudo-reaction part of the SLIMEr formalism (PR #112); units in mg/gDWh

31. mannosylinositol phosphorylceramide D (C26) [Golgi] SLIME rxn
   mannosylinositol phosphorylceramide D (C26) => 1.13246 mannosylinositol phosphorylceramide backbone + 0.284483 C18:0 chain + 0.396698 C26:0 chain  (cytoplasm)
   Note: pseudo-reaction part of the SLIMEr formalism (PR #112); units in mg/gDWh

32. 1-phosphatidyl-1D-myo-inositol (1-16:0, 2-16:1) [cytoplasm] SLIME rxn
   1-phosphatidyl-1D-myo-inositol (1-16:0, 2-16:1) => 0.809028 1-phosphatidyl-1D-myo-inositol backbone + 0.256429 C16:0 chain + 0.254413 C16:1 chain  (cytoplasm)
   Note: pseudo-reaction part of the SLIMEr formalism (PR #112); units in mg/gDWh

33. lipid backbone pseudoreaction
   0.0069103 1-phosphatidyl-1D-myo-inositol backbone + 0.0265829 ergosterol + 0.0068058 ergosterol ester backbone + 0.0014801 fatty acid backbone + 0.0059508 phosphatidyl-L-serine backbone + 0.025783 phosphatidylcholine backbone + 0.0069293 phosphatidylethanolamine backbone + 0.0068571 triglyceride backbone => lipid backbone  (cytoplasm)
   Note: pseudo-reaction part of the SLIMEr formalism (PR #112); units in mg/gDWh

34. 1-phosphatidyl-1D-myo-inositol (1-16:1, 2-16:1) [cytoplasm] SLIME rxn
   1-phosphatidyl-1D-myo-inositol (1-16:1, 2-16:1) => 0.807012 1-phosphatidyl-1D-myo-inositol backbone + 0.508826 C16:1 chain  (cytoplasm)
   Note: pseudo-reaction part of the SLIMEr formalism (PR #112); units in mg/gDWh

35. 1-phosphatidyl-1D-myo-inositol (1-18:0, 2-16:1) [cytoplasm] SLIME rxn
   1-phosphatidyl-1D-myo-inositol (1-18:0, 2-16:1) => 0.837082 1-phosphatidyl-1D-myo-inositol backbone + 0.254413 C16:1 chain + 0.284483 C18:0 chain  (cytoplasm)
   Note: pseudo-reaction part of the SLIMEr formalism (PR #112); units in mg/gDWh

36. 1-phosphatidyl-1D-myo-inositol (1-18:1, 2-16:1) [cytoplasm] SLIME rxn
   1-phosphatidyl-1D-myo-inositol (1-18:1, 2-16:1) => 0.835066 1-phosphatidyl-1D-myo-inositol backbone + 0.254413 C16:1 chain + 0.282467 C18:1 chain  (cytoplasm)
   Note: pseudo-reaction part of the SLIMEr formalism (PR #112); units in mg/gDWh

37. 1-phosphatidyl-1D-myo-inositol (1-16:0, 2-18:1) [cytoplasm] SLIME rxn
   1-phosphatidyl-1D-myo-inositol (1-16:0, 2-18:1) => 0.837082 1-phosphatidyl-1D-myo-inositol backbone + 0.256429 C16:0 chain + 0.282467 C18:1 chain  (cytoplasm)
   Note: pseudo-reaction part of the SLIMEr formalism (PR #112); units in mg/gDWh

38. 1-phosphatidyl-1D-myo-inositol (1-16:1, 2-18:1) [cytoplasm] SLIME rxn
   1-phosphatidyl-1D-myo-inositol (1-16:1, 2-18:1) => 0.835066 1-phosphatidyl-1D-myo-inositol backbone + 0.254413 C16:1 chain + 0.282467 C18:1 chain  (cytoplasm)
   Note: pseudo-reaction part of the SLIMEr formalism (PR #112); units in mg/gDWh

39. 1-phosphatidyl-1D-myo-inositol (1-18:0, 2-18:1) [cytoplasm] SLIME rxn
   1-phosphatidyl-1D-myo-inositol (1-18:0, 2-18:1) => 0.865136 1-phosphatidyl-1D-myo-inositol backbone + 0.284483 C18:0 chain + 0.282467 C18:1 chain  (cytoplasm)
   Note: pseudo-reaction part of the SLIMEr formalism (PR #112); units in mg/gDWh

40. 1-phosphatidyl-1D-myo-inositol (1-18:1, 2-18:1) [cytoplasm] SLIME rxn
   1-phosphatidyl-1D-myo-inositol (1-18:1, 2-18:1) => 0.86312 1-phosphatidyl-1D-myo-inositol backbone + 0.564934 C18:1 chain  (cytoplasm)
   Note: pseudo-reaction part of the SLIMEr formalism (PR #112); units in mg/gDWh

41. ergosteryl palmitoleate [endoplasmic reticulum membrane] SLIME rxn
   ergosteryl palmitoleate => 0.633054 ergosterol ester backbone + 0.254413 C16:1 chain  (cytoplasm)
   Note: pseudo-reaction part of the SLIMEr formalism (PR #112); units in mg/gDWh

42. ergosteryl oleate [endoplasmic reticulum membrane] SLIME rxn
   ergosteryl oleate => 0.661108 ergosterol ester backbone + 0.282467 C18:1 chain  (cytoplasm)
   Note: pseudo-reaction part of the SLIMEr formalism (PR #112); units in mg/gDWh

43. palmitate [cytoplasm] SLIME rxn
   palmitate => 0.255421 fatty acid backbone + 0.256429 C16:0 chain  (cytoplasm)
   Note: pseudo-reaction part of the SLIMEr formalism (PR #112); units in mg/gDWh

44. palmitoleate [cytoplasm] SLIME rxn
   palmitoleate => 0.253405 fatty acid backbone + 0.254413 C16:1 chain  (cytoplasm)
   Note: pseudo-reaction part of the SLIMEr formalism (PR #112); units in mg/gDWh

45. stearate [cytoplasm] SLIME rxn
   stearate => 0.283475 fatty acid backbone + 0.284483 C18:0 chain  (cytoplasm)
   Note: pseudo-reaction part of the SLIMEr formalism (PR #112); units in mg/gDWh

46. oleate [cytoplasm] SLIME rxn
   oleate => 0.281459 fatty acid backbone + 0.282467 C18:1 chain  (cytoplasm)
   Note: pseudo-reaction part of the SLIMEr formalism (PR #112); units in mg/gDWh

47. phosphatidyl-L-serine (1-16:0, 2-16:1) [endoplasmic reticulum membrane] SLIME rxn
   phosphatidyl-L-serine (1-16:0, 2-16:1) => 0.733964 phosphatidyl-L-serine backbone + 0.256429 C16:0 chain + 0.254413 C16:1 chain  (cytoplasm)
   Note: pseudo-reaction part of the SLIMEr formalism (PR #112); units in mg/gDWh

48. phosphatidyl-L-serine (1-16:1, 2-16:1) [endoplasmic reticulum membrane] SLIME rxn
   phosphatidyl-L-serine (1-16:1, 2-16:1) => 0.731948 phosphatidyl-L-serine backbone + 0.508826 C16:1 chain  (cytoplasm)
   Note: pseudo-reaction part of the SLIMEr formalism (PR #112); units in mg/gDWh

49. phosphatidyl-L-serine (1-18:0, 2-16:1) [endoplasmic reticulum membrane] SLIME rxn
   phosphatidyl-L-serine (1-18:0, 2-16:1) => 0.762018 phosphatidyl-L-serine backbone + 0.254413 C16:1 chain + 0.284483 C18:0 chain  (cytoplasm)
   Note: pseudo-reaction part of the SLIMEr formalism (PR #112); units in mg/gDWh

50. phosphatidyl-L-serine (1-18:1, 2-16:1) [endoplasmic reticulum membrane] SLIME rxn
   phosphatidyl-L-serine (1-18:1, 2-16:1) => 0.760002 phosphatidyl-L-serine backbone + 0.254413 C16:1 chain + 0.282467 C18:1 chain  (cytoplasm)
   Note: pseudo-reaction part of the SLIMEr formalism (PR #112); units in mg/gDWh

51. phosphatidyl-L-serine (1-16:0, 2-18:1) [endoplasmic reticulum membrane] SLIME rxn
   phosphatidyl-L-serine (1-16:0, 2-18:1) => 0.762018 phosphatidyl-L-serine backbone + 0.256429 C16:0 chain + 0.282467 C18:1 chain  (cytoplasm)
   Note: pseudo-reaction part of the SLIMEr formalism (PR #112); units in mg/gDWh

52. phosphatidyl-L-serine (1-16:1, 2-18:1) [endoplasmic reticulum membrane] SLIME rxn
   phosphatidyl-L-serine (1-16:1, 2-18:1) => 0.760002 phosphatidyl-L-serine backbone + 0.254413 C16:1 chain + 0.282467 C18:1 chain  (cytoplasm)
   Note: pseudo-reaction part of the SLIMEr formalism (PR #112); units in mg/gDWh

53. phosphatidyl-L-serine (1-18:0, 2-18:1) [endoplasmic reticulum membrane] SLIME rxn
   phosphatidyl-L-serine (1-18:0, 2-18:1) => 0.790072 phosphatidyl-L-serine backbone + 0.284483 C18:0 chain + 0.282467 C18:1 chain  (cytoplasm)
   Note: pseudo-reaction part of the SLIMEr formalism (PR #112); units in mg/gDWh

54. phosphatidyl-L-serine (1-18:1, 2-18:1) [endoplasmic reticulum membrane] SLIME rxn
   phosphatidyl-L-serine (1-18:1, 2-18:1) => 0.788056 phosphatidyl-L-serine backbone + 0.564934 C18:1 chain  (cytoplasm)
   Note: pseudo-reaction part of the SLIMEr formalism (PR #112); units in mg/gDWh

55. phosphatidylcholine (1-16:0, 2-16:1) [endoplasmic reticulum membrane] SLIME rxn
   phosphatidylcholine (1-16:0, 2-16:1) => 0.732035 phosphatidylcholine backbone + 0.256429 C16:0 chain + 0.254413 C16:1 chain  (cytoplasm)
   Note: pseudo-reaction part of the SLIMEr formalism (PR #112); units in mg/gDWh

56. phosphatidylcholine (1-16:1, 2-16:1) [endoplasmic reticulum membrane] SLIME rxn
   phosphatidylcholine (1-16:1, 2-16:1) => 0.730019 phosphatidylcholine backbone + 0.508826 C16:1 chain  (cytoplasm)
   Note: pseudo-reaction part of the SLIMEr formalism (PR #112); units in mg/gDWh

57. phosphatidylcholine (1-18:0, 2-16:1) [endoplasmic reticulum membrane] SLIME rxn
   phosphatidylcholine (1-18:0, 2-16:1) => 0.744089 phosphatidylcholine backbone + 0.254413 C16:1 chain + 0.284483 C18:0 chain  (cytoplasm)
   Note: pseudo-reaction part of the SLIMEr formalism (PR #112); units in mg/gDWh

58. phosphatidylcholine (1-18:1, 2-16:1) [endoplasmic reticulum membrane] SLIME rxn
   phosphatidylcholine (1-18:1, 2-16:1) => 0.742074 phosphatidylcholine backbone + 0.254413 C16:1 chain + 0.282467 C18:1 chain  (cytoplasm)
   Note: pseudo-reaction part of the SLIMEr formalism (PR #112); units in mg/gDWh

59. phosphatidylcholine (1-16:0, 2-18:1) [endoplasmic reticulum membrane] SLIME rxn
   phosphatidylcholine (1-16:0, 2-18:1) => 0.760089 phosphatidylcholine backbone + 0.256429 C16:0 chain + 0.282467 C18:1 chain  (cytoplasm)
   Note: pseudo-reaction part of the SLIMEr formalism (PR #112); units in mg/gDWh

60. phosphatidylcholine (1-16:1, 2-18:1) [endoplasmic reticulum membrane] SLIME rxn
   phosphatidylcholine (1-16:1, 2-18:1) => 0.758073 phosphatidylcholine backbone + 0.254413 C16:1 chain + 0.282467 C18:1 chain  (cytoplasm)
   Note: pseudo-reaction part of the SLIMEr formalism (PR #112); units in mg/gDWh

61. phosphatidylcholine (1-18:0, 2-18:1) [endoplasmic reticulum membrane] SLIME rxn
   phosphatidylcholine (1-18:0, 2-18:1) => 0.772143 phosphatidylcholine backbone + 0.284483 C18:0 chain + 0.282467 C18:1 chain  (cytoplasm)
   Note: pseudo-reaction part of the SLIMEr formalism (PR #112); units in mg/gDWh

62. phosphatidylcholine (1-18:1, 2-18:1) [endoplasmic reticulum membrane] SLIME rxn
   phosphatidylcholine (1-18:1, 2-18:1) => 0.770127 phosphatidylcholine backbone + 0.564934 C18:1 chain  (cytoplasm)
   Note: pseudo-reaction part of the SLIMEr formalism (PR #112); units in mg/gDWh

63. phosphatidylethanolamine (1-16:0, 2-16:1) [endoplasmic reticulum membrane] SLIME rxn
   phosphatidylethanolamine (1-16:0, 2-16:1) => 0.689954 phosphatidylethanolamine backbone + 0.256429 C16:0 chain + 0.254413 C16:1 chain  (cytoplasm)
   Note: pseudo-reaction part of the SLIMEr formalism (PR #112); units in mg/gDWh

64. phosphatidylethanolamine (1-16:1, 2-16:1) [endoplasmic reticulum membrane] SLIME rxn
   phosphatidylethanolamine (1-16:1, 2-16:1) => 0.687939 phosphatidylethanolamine backbone + 0.508826 C16:1 chain  (cytoplasm)
   Note: pseudo-reaction part of the SLIMEr formalism (PR #112); units in mg/gDWh

65. phosphatidylethanolamine (1-18:0, 2-16:1) [endoplasmic reticulum membrane] SLIME rxn
   phosphatidylethanolamine (1-18:0, 2-16:1) => 0.718008 phosphatidylethanolamine backbone + 0.254413 C16:1 chain + 0.284483 C18:0 chain  (cytoplasm)
   Note: pseudo-reaction part of the SLIMEr formalism (PR #112); units in mg/gDWh

66. phosphatidylethanolamine (1-18:1, 2-16:1) [endoplasmic reticulum membrane] SLIME rxn
   phosphatidylethanolamine (1-18:1, 2-16:1) => 0.715992 phosphatidylethanolamine backbone + 0.254413 C16:1 chain + 0.282467 C18:1 chain  (cytoplasm)
   Note: pseudo-reaction part of the SLIMEr formalism (PR #112); units in mg/gDWh

67. phosphatidylethanolamine (1-16:0, 2-18:1) [endoplasmic reticulum membrane] SLIME rxn
   phosphatidylethanolamine (1-16:0, 2-18:1) => 0.718008 phosphatidylethanolamine backbone + 0.256429 C16:0 chain + 0.282467 C18:1 chain  (cytoplasm)
   Note: pseudo-reaction part of the SLIMEr formalism (PR #112); units in mg/gDWh

68. phosphatidylethanolamine (1-16:1, 2-18:1) [endoplasmic reticulum membrane] SLIME rxn
   phosphatidylethanolamine (1-16:1, 2-18:1) => 0.715992 phosphatidylethanolamine backbone + 0.254413 C16:1 chain + 0.282467 C18:1 chain  (cytoplasm)
   Note: pseudo-reaction part of the SLIMEr formalism (PR #112); units in mg/gDWh

69. phosphatidylethanolamine (1-18:0, 2-18:1) [endoplasmic reticulum membrane] SLIME rxn
   phosphatidylethanolamine (1-18:0, 2-18:1) => 0.746062 phosphatidylethanolamine backbone + 0.284483 C18:0 chain + 0.282467 C18:1 chain  (cytoplasm)
   Note: pseudo-reaction part of the SLIMEr formalism (PR #112); units in mg/gDWh

70. phosphatidylethanolamine (1-18:1, 2-18:1) [endoplasmic reticulum membrane] SLIME rxn
   phosphatidylethanolamine (1-18:1, 2-18:1) => 0.744046 phosphatidylethanolamine backbone + 0.564934 C18:1 chain  (cytoplasm)
   Note: pseudo-reaction part of the SLIMEr formalism (PR #112); units in mg/gDWh

71. triglyceride (1-16:0, 2-16:1, 3-16:0) [endoplasmic reticulum membrane] SLIME rxn
   triglyceride (1-16:0, 2-16:1, 3-16:0) => 0.80532 triglyceride backbone + 0.512858 C16:0 chain + 0.254413 C16:1 chain  (cytoplasm)
   Note: pseudo-reaction part of the SLIMEr formalism (PR #112); units in mg/gDWh

72. triglyceride (1-16:0, 2-18:1, 3-16:0) [endoplasmic reticulum membrane] SLIME rxn
   triglyceride (1-16:0, 2-18:1, 3-16:0) => 0.833373 triglyceride backbone + 0.512858 C16:0 chain + 0.282467 C18:1 chain  (cytoplasm)
   Note: pseudo-reaction part of the SLIMEr formalism (PR #112); units in mg/gDWh

73. triglyceride (1-16:1, 2-16:1, 3-16:0) [endoplasmic reticulum membrane] SLIME rxn
   triglyceride (1-16:1, 2-16:1, 3-16:0) => 0.803304 triglyceride backbone + 0.256429 C16:0 chain + 0.508826 C16:1 chain  (cytoplasm)
   Note: pseudo-reaction part of the SLIMEr formalism (PR #112); units in mg/gDWh

74. triglyceride (1-16:1, 2-18:1, 3-16:0) [endoplasmic reticulum membrane] SLIME rxn
   triglyceride (1-16:1, 2-18:1, 3-16:0) => 0.831358 triglyceride backbone + 0.256429 C16:0 chain + 0.254413 C16:1 chain + 0.282467 C18:1 chain  (cytoplasm)
   Note: pseudo-reaction part of the SLIMEr formalism (PR #112); units in mg/gDWh

75. triglyceride (1-18:0, 2-16:1, 3-16:0) [endoplasmic reticulum membrane] SLIME rxn
   triglyceride (1-18:0, 2-16:1, 3-16:0) => 0.833373 triglyceride backbone + 0.256429 C16:0 chain + 0.254413 C16:1 chain + 0.284483 C18:0 chain  (cytoplasm)
   Note: pseudo-reaction part of the SLIMEr formalism (PR #112); units in mg/gDWh

76. triglyceride (1-18:0, 2-18:1, 3-16:0) [endoplasmic reticulum membrane] SLIME rxn
   triglyceride (1-18:0, 2-18:1, 3-16:0) => 0.861427 triglyceride backbone + 0.256429 C16:0 chain + 0.284483 C18:0 chain + 0.282467 C18:1 chain  (cytoplasm)
   Note: pseudo-reaction part of the SLIMEr formalism (PR #112); units in mg/gDWh

77. triglyceride (1-18:1, 2-16:1, 3-16:0) [endoplasmic reticulum membrane] SLIME rxn
   triglyceride (1-18:1, 2-16:1, 3-16:0) => 0.831358 triglyceride backbone + 0.256429 C16:0 chain + 0.254413 C16:1 chain + 0.282467 C18:1 chain  (cytoplasm)
   Note: pseudo-reaction part of the SLIMEr formalism (PR #112); units in mg/gDWh

78. triglyceride (1-18:1, 2-18:1, 3-16:0) [endoplasmic reticulum membrane] SLIME rxn
   triglyceride (1-18:1, 2-18:1, 3-16:0) => 0.859411 triglyceride backbone + 0.256429 C16:0 chain + 0.564934 C18:1 chain  (cytoplasm)
   Note: pseudo-reaction part of the SLIMEr formalism (PR #112); units in mg/gDWh

79. triglyceride (1-16:0, 2-16:1, 3-16:1) [endoplasmic reticulum membrane] SLIME rxn
   triglyceride (1-16:0, 2-16:1, 3-16:1) => 0.803304 triglyceride backbone + 0.256429 C16:0 chain + 0.508826 C16:1 chain  (cytoplasm)
   Note: pseudo-reaction part of the SLIMEr formalism (PR #112); units in mg/gDWh

80. triglyceride (1-16:0, 2-18:1, 3-16:1) [endoplasmic reticulum membrane] SLIME rxn
   triglyceride (1-16:0, 2-18:1, 3-16:1) => 0.831358 triglyceride backbone + 0.256429 C16:0 chain + 0.254413 C16:1 chain + 0.282467 C18:1 chain  (cytoplasm)
   Note: pseudo-reaction part of the SLIMEr formalism (PR #112); units in mg/gDWh

81. triglyceride (1-16:1, 2-16:1, 3-16:1) [endoplasmic reticulum membrane] SLIME rxn
   triglyceride (1-16:1, 2-16:1, 3-16:1) => 0.801288 triglyceride backbone + 0.763239 C16:1 chain  (cytoplasm)
   Note: pseudo-reaction part of the SLIMEr formalism (PR #112); units in mg/gDWh

82. triglyceride (1-16:1, 2-18:1, 3-16:1) [endoplasmic reticulum membrane] SLIME rxn
   triglyceride (1-16:1, 2-18:1, 3-16:1) => 0.829342 triglyceride backbone + 0.508826 C16:1 chain + 0.282467 C18:1 chain  (cytoplasm)
   Note: pseudo-reaction part of the SLIMEr formalism (PR #112); units in mg/gDWh

83. triglyceride (1-18:0, 2-16:1, 3-16:1) [endoplasmic reticulum membrane] SLIME rxn
   triglyceride (1-18:0, 2-16:1, 3-16:1) => 0.831358 triglyceride backbone + 0.508826 C16:1 chain + 0.284483 C18:0 chain  (cytoplasm)
   Note: pseudo-reaction part of the SLIMEr formalism (PR #112); units in mg/gDWh

84. triglyceride (1-18:0, 2-18:1, 3-16:1) [endoplasmic reticulum membrane] SLIME rxn
   triglyceride (1-18:0, 2-18:1, 3-16:1) => 0.859411 triglyceride backbone + 0.254413 C16:1 chain + 0.284483 C18:0 chain + 0.282467 C18:1 chain  (cytoplasm)
   Note: pseudo-reaction part of the SLIMEr formalism (PR #112); units in mg/gDWh

85. triglyceride (1-18:1, 2-16:1, 3-16:1) [endoplasmic reticulum membrane] SLIME rxn
   triglyceride (1-18:1, 2-16:1, 3-16:1) => 0.829342 triglyceride backbone + 0.508826 C16:1 chain + 0.282467 C18:1 chain  (cytoplasm)
   Note: pseudo-reaction part of the SLIMEr formalism (PR #112); units in mg/gDWh

86. triglyceride (1-18:1, 2-18:1, 3-16:1) [endoplasmic reticulum membrane] SLIME rxn
   triglyceride (1-18:1, 2-18:1, 3-16:1) => 0.857395 triglyceride backbone + 0.254413 C16:1 chain + 0.564934 C18:1 chain  (cytoplasm)
   Note: pseudo-reaction part of the SLIMEr formalism (PR #112); units in mg/gDWh

87. triglyceride (1-16:0, 2-16:1, 3-18:0) [endoplasmic reticulum membrane] SLIME rxn
   triglyceride (1-16:0, 2-16:1, 3-18:0) => 0.833373 triglyceride backbone + 0.256429 C16:0 chain + 0.254413 C16:1 chain + 0.284483 C18:0 chain  (cytoplasm)
   Note: pseudo-reaction part of the SLIMEr formalism (PR #112); units in mg/gDWh

88. triglyceride (1-16:0, 2-18:1, 3-18:0) [endoplasmic reticulum membrane] SLIME rxn
   triglyceride (1-16:0, 2-18:1, 3-18:0) => 0.861427 triglyceride backbone + 0.256429 C16:0 chain + 0.284483 C18:0 chain + 0.282467 C18:1 chain  (cytoplasm)
   Note: pseudo-reaction part of the SLIMEr formalism (PR #112); units in mg/gDWh

89. triglyceride (1-16:1, 2-16:1, 3-18:0) [endoplasmic reticulum membrane] SLIME rxn
   triglyceride (1-16:1, 2-16:1, 3-18:0) => 0.831358 triglyceride backbone + 0.508826 C16:1 chain + 0.284483 C18:0 chain  (cytoplasm)
   Note: pseudo-reaction part of the SLIMEr formalism (PR #112); units in mg/gDWh

90. triglyceride (1-16:1, 2-18:1, 3-18:0) [endoplasmic reticulum membrane] SLIME rxn
   triglyceride (1-16:1, 2-18:1, 3-18:0) => 0.859411 triglyceride backbone + 0.254413 C16:1 chain + 0.284483 C18:0 chain + 0.282467 C18:1 chain  (cytoplasm)
   Note: pseudo-reaction part of the SLIMEr formalism (PR #112); units in mg/gDWh

91. triglyceride (1-18:0, 2-16:1, 3-18:0) [endoplasmic reticulum membrane] SLIME rxn
   triglyceride (1-18:0, 2-16:1, 3-18:0) => 0.861427 triglyceride backbone + 0.254413 C16:1 chain + 0.568965 C18:0 chain  (cytoplasm)
   Note: pseudo-reaction part of the SLIMEr formalism (PR #112); units in mg/gDWh

92. triglyceride (1-18:0, 2-18:1, 3-18:0) [endoplasmic reticulum membrane] SLIME rxn
   triglyceride (1-18:0, 2-18:1, 3-18:0) => 0.889481 triglyceride backbone + 0.568965 C18:0 chain + 0.282467 C18:1 chain  (cytoplasm)
   Note: pseudo-reaction part of the SLIMEr formalism (PR #112); units in mg/gDWh

93. triglyceride (1-18:1, 2-16:1, 3-18:0) [endoplasmic reticulum membrane] SLIME rxn
   triglyceride (1-18:1, 2-16:1, 3-18:0) => 0.859411 triglyceride backbone + 0.254413 C16:1 chain + 0.284483 C18:0 chain + 0.282467 C18:1 chain  (cytoplasm)
   Note: pseudo-reaction part of the SLIMEr formalism (PR #112); units in mg/gDWh

Subsystem: SLIME reaction